One subsystem of 784.27 (emmamglass/Bacterial_Pathogens_GENRE_Database), a genome-scale metabolic model of Orientia tsutsugamushi: 11 reactions and 8 genes.
The model file names no subsystems; reactions are grouped by the subsystem or pathway that their identifiers have in BiGG, VMH, KEGG or MetaCyc, so a group may be only a fragment of its pathway.
Gene identifiers with a prefix, such as ott:OTT_0497, appear to be sequence matches in KEGG and can belong to other species.

- Lecithin + H2O <-> Choline + H+ + 1,2-diacyl-sn-glycerol 3-phosphate in the cytosol. Phosphatidylcholine phosphatidohydrolase (EC 3.1.4.4), encoded by ott:OTT_0497 or ots:OTBS_1967.
- Phosphatidylethanolamine + H2O <-> 1,2-diacyl-sn-glycerol 3-phosphate + H+ + Aminoethanol in the cytosol. Phosphatidylethanolamine phosphatidohydrolase (EC 3.1.4.4), encoded by ott:OTT_0497 or ots:OTBS_1967.
- CTP + 1,2-diacyl-sn-glycerol 3-phosphate <-> PPi + CDP-diacylglycerol in the cytosol. CTP:phosphatidate cytidyltransferase (EC 2.7.7.41), encoded by ott:OTT_1390.
- CDP-diacylglycerol + Phosphatidylglycerol <-> Cardiolipin + CMP + H+ in the cytosol. Cdp-Diacylglycerol:Phosphatidylglycerol 3-Phosphatidyltransferase (EC 2.7.8.-), encoded by ott:OTT_1764.
- L-1-Lysophosphatidylethanolamine + Acyl-[acyl-carrier protein] <-> ACP + Phosphatidylethanolamine in the cytosol. 2-Acyl-sn-glycero-3-phosphoethanolamine O-acyltransferase (EC 2.3.1.40), encoded by ott:OTT_1948.
- H+ + ps_BS <-> CO2 + Phosphatidylethanolamine in the cytosol. Phsophatidyl-L-serine carboxy-lyase (EC 4.1.1.65), encoded by ott:OTT_1343.
- Phosphatidylglycerophosphate + H2O <-> Phosphatidylglycerol + Phosphate in the cytosol. Phosphatidylglycerophosphate phosphohydrolase (EC 3.1.3.27), encoded by ott:OTT_1074.
- H2O + Phosphatidylglycerol <-> H+ + Glycerol-3-phosphate + 1,2-Diacyl-sn-glycerol in the cytosol. Phosphatidylglycerol Cholinephosphohydrolase, no gene assigned.
- Glycerol-3-phosphate + NAD <-> NADH + H+ + Glycerone-phosphate in the cytosol. 1.1.1.8-RXN (EC 1.1.1.94), encoded by ott:OTT_1001.
- NADP + Glycerol-3-phosphate <-> NADPH + H+ + Glycerone-phosphate in the cytosol. Glycerol-3-Phosphate Dehydrogenase (Nad(P)+)-(Nadp) (EC 1.1.1.94), encoded by ott:OTT_1001.
- (2S)-2,3-bis{[(3R,7R,11R)-3,7,11,15-tetramethylhexadecyl]oxy}propyl phosphate + A <-> 2,3-Bis-O-(geranylgeranyl)glycerol 1-phosphate + AH2 in the cytosol. 2,3-bis-(O-phytanyl)-sn-glycerol 1-phosphate:acceptor oxidoreductase (EC 1.3.99.34), no gene assigned.

Subsystem: Glycerophospholipid metabolism